One subsystem of Path2Models BMID000000142236, a genome-scale metabolic model of Listeria monocytogenes serotype 7 str. SLCC2482: 10 reactions and 9 genes.
The model assigns no subsystems; reactions are grouped by the KEGG pathway of their KEGG reaction, so a group may be only a fragment of its pathway. Arrows are two-way because the pipeline did not curate directions.

1. L-Glutamate:ammonia ligase (ADP-forming), EC 6.3.1.2
   H(+) + L-glutamine zwitterion + ADP + phosphate <-> NH4(+) + ATP + L-glutamate  (intracellular)
   Genes: LMOSLCC2482_1351

2. L-Glutamate:NADP+ oxidoreductase (transaminating), EC 1.4.1.13
   H(+) + 2-oxoglutarate + L-glutamine zwitterion + NADPH <-> NADP(+) + 2 L-glutamate  (intracellular)
   Genes: LMOSLCC2482_1794 or LMOSLCC2482_1795 or LMOSLCC2482_0562 or LMOSLCC2482_1958 or LMOSLCC2482_1726

3. L-glutamate:NAD+ oxidoreductase (transaminating), EC 1.4.1.14
   H(+) + NADH(2-) + 2-oxoglutarate + L-glutamine zwitterion <-> NAD(+) + 2 L-glutamate  (intracellular)
   Genes: LMOSLCC2482_1794 or LMOSLCC2482_1795 or LMOSLCC2482_0562 or LMOSLCC2482_1958 or LMOSLCC2482_1726

4. L-Glutamate:NADP+ oxidoreductase (deaminating), EC 1.4.1.13, 1.4.1.2, 1.4.1.3, 1.4.1.4
   H2O + NADP(+) + L-glutamate <-> H(+) + NH4(+) + 2-oxoglutarate + NADPH  (intracellular)
   Genes: LMOSLCC2482_0562 or LMOSLCC2482_1794 or LMOSLCC2482_1795 or LMOSLCC2482_1958

5. L-glutamate:NAD+ oxidoreductase (deaminating), EC 1.4.1.2, 1.4.1.3, 1.4.1.4
   H2O + NAD(+) + L-glutamate <-> H(+) + NADH(2-) + NH4(+) + 2-oxoglutarate  (intracellular)
   Genes: LMOSLCC2482_0562 or LMOSLCC2482_1794 or LMOSLCC2482_1795 or LMOSLCC2482_1958

6. Reduced flavodoxin:dinitrogen oxidoreductase (ATP-hydrolysing), EC 1.19.6.1
   H2O + ATP + 6 a reduced flavodoxin + dinitrogen <-> 2 NH4(+) + 6 an oxidized flavodoxin + ADP + phosphate  (intracellular)
   Genes: LMOSLCC2482_1774

7. Carbon-dioxide:ammonia ligase (ADP-forming,carbamate-phosphorylating), EC 6.3.4.16
   3 H(+) + carbamoyl phosphate(2-) + 2 ADP + phosphate <-> CO(2) + NH4(+) + H2O + 2 ATP  (intracellular)
   Genes: LMOSLCC2482_0044

8. carbonate hydro-lyase (carbon-dioxide-forming), EC 1.6.5.4, 4.2.1.1
   H(+) + bicarbonate <-> CO(2) + H2O  (intracellular)
   Genes: LMOSLCC2482_0854

9. reduced ferredoxin:dinitrogen oxidoreductase (ATP-hydrolysing), EC 1.18.6.1
   8 H(+) + 8 reduced ferredoxin + 16 H2O + 16 ATP + dinitrogen <-> 2 NH4(+) + 8 oxidized ferredoxin + 16 ADP + 16 phosphate + H2  (intracellular)
   Genes: LMOSLCC2482_1774

10. ATP:carbamate phosphotransferase, EC 2.7.2.2, 6.3.4.16
   ATP + carbamate <-> carbamoyl phosphate(2-) + ADP  (intracellular)
   Genes: LMOSLCC2482_0044

Subsystem: Nitrogen metabolism